One subsystem of 1112856.4 (emmamglass/PATHGENN), a genome-scale metabolic model of Mycoplasmoides pneumoniae 309: 6 reactions and 5 genes.
The model file names no subsystems; reactions are grouped by the subsystem or pathway that their identifiers have in BiGG, VMH, KEGG or MetaCyc, so a group may be only a fragment of its pathway.
The model names genes by KEGG entries, such as mamo:A6B35_32655. These are probably homologs, not this organism's own genes.

1. Creatine amidinohydrolase, EC 3.5.3.3
   Creatine + H2O => Urea + Sarcosine  (cytosol)
   Genes: mamo:A6B35_32655 or ptp:RCA23_c24450

2. 5,10-Methylenetetrahydrofolate:glycine hydroxymethyltransferase, EC 2.1.2.1
   L-Serine + Tetrahydrofolate <=> H2O + Glycine + 5-10-Methylenetetrahydrofolate  (cytosol)
   Genes: mpm:MPNA5760

3. dihydrolipoylprotein:NAD+ oxidoreductase, EC 1.8.1.4
   Dihydrolipolprotein + NAD <=> Lipoylprotein + NADH + H+  (cytosol)
   Genes: mpm:MPNA3900

4. L-Serine Hydro-Lyase (Adding Hydrogen Sulfide, L-Cysteine-Forming), EC 4.2.1.22
   L-Serine + H+ + H2S <=> H2O + L-Cysteine  (cytosol)

5. ATP:L-aspartate 4-phosphotransferase, EC 2.7.2.4
   ATP + L-Aspartate <=> 4-Phospho-L-aspartate + ADP  (cytosol)

6. Aspartate-Semialdehyde Dehydrogenase, EC 1.2.1.11
   4-Phospho-L-aspartate + NADPH + H+ <=> L-Aspartate4-semialdehyde + NADP + Phosphate  (cytosol)
   Genes: kci:CKCE_0405

Subsystem: Glycine, serine and threonine metabolism